GDP-mannose biosynthesis in an organism or community that the file does not name
Subsystem of output_orthofinder_from_LF82 (PaulineGHG/aucomana), a genome-scale metabolic model of an organism or community that the file does not name. It holds 3 reactions and 3 genes.

1. glucose-6-phosphate isomerase
   D-glucopyranose 6-phosphate ⇌ β-D-fructofuranose 6-phosphate  (cytosol)
   Genes: UTI89_C4593

2. Mannose-6-phosphate isomerase
   D-mannopyranose 6-phosphate ⇌ β-D-fructofuranose 6-phosphate  (cytosol)
   Genes: UTI89_C1801

3. Phosphomannomutase
   α-D-mannose 1-phosphate ⇌ D-mannopyranose 6-phosphate  (cytosol)
   Genes: UTI89_C2321

Genes: UTI89_C1801, UTI89_C4593, UTI89_C2321